# Carbon metabolism - Rhodothermus marinus DSM 4252
KEGG pathway rmr01200
Organism: Rhodothermus marinus DSM 4252 (Prokaryotes > Bacteria > Rhodothermota > Rhodothermus)
The steps and any description are KEGG's general ones. This genome's genes are matched to them by orthology.
Class: Pathway map

## Pentose phosphate pathway (Pentose phosphate cycle) (module M00004, complete in this genome)
Step 1: beta-D-Glucose 6-phosphate => D-Glucono-1,5-lactone 6-phosphate. beta-D-Glucose 6-phosphate + NADP+ <=> D-Glucono-1,5-lactone 6-phosphate + NADPH + H+ (R02736, EC 1.1.1.363, 1.1.1.49). Catalysed by glucose-6-phosphate 1-dehydrogenase: Rmar_2298. Alternatively: beta-D-Glucose 6-phosphate + NAD+ <=> D-Glucono-1,5-lactone 6-phosphate + NADH + H+ (R10907, EC 1.1.1.363). Catalysed by glucose-6-phosphate 1-dehydrogenase: Rmar_2298.
Step 2: D-Glucono-1,5-lactone 6-phosphate => 6-Phospho-D-gluconate. D-Glucono-1,5-lactone 6-phosphate + H2O <=> 6-Phospho-D-gluconate (R02035, EC 3.1.1.31). Catalysed by 6-phosphogluconolactonase: Rmar_2299.
Step 3: 6-Phospho-D-gluconate => D-Ribulose 5-phosphate. 6-Phospho-D-gluconate + NADP+ <=> D-Ribulose 5-phosphate + CO2 + NADPH + H+ (R01528, EC 1.1.1.44). Catalysed by 6-phosphogluconate dehydrogenase: Rmar_2300. Alternatively: 6-Phospho-D-gluconate + NAD+ <=> D-Ribulose 5-phosphate + CO2 + NADH + H+ (R10221, EC 1.1.1.343). Catalysed by 6-phosphogluconate dehydrogenase: Rmar_2300.
Step 4: D-Ribulose 5-phosphate <=> D-Xylulose 5-phosphate (R01529, EC 5.1.3.1). Catalysed by ribulose-phosphate 3-epimerase: Rmar_2051.
Step 5: From the product of step 3: D-Ribulose 5-phosphate <=> D-Ribose 5-phosphate. D-Ribose 5-phosphate <=> D-Ribulose 5-phosphate (R01056, EC 5.3.1.6). Catalysed by ribose 5-phosphate isomerase A: Rmar_0458.
Step 6: D-Ribose 5-phosphate + D-Xylulose 5-phosphate <=> Sedoheptulose 7-phosphate + D-Glyceraldehyde 3-phosphate. Sedoheptulose 7-phosphate + D-Glyceraldehyde 3-phosphate <=> D-Ribose 5-phosphate + D-Xylulose 5-phosphate (R01641, EC 2.2.1.1). Catalysed by transketolase: Rmar_0472.
Step 7: Sedoheptulose 7-phosphate + D-Glyceraldehyde 3-phosphate <=> D-Erythrose 4-phosphate + D-Fructose 6-phosphate (R08575, EC 2.2.1.2). Catalysed by transaldolase: Rmar_0473.
Step 8: D-Erythrose 4-phosphate + D-Xylulose 5-phosphate <=> D-Fructose 6-phosphate + D-Glyceraldehyde 3-phosphate. D-Fructose 6-phosphate + D-Glyceraldehyde 3-phosphate <=> D-Erythrose 4-phosphate + D-Xylulose 5-phosphate (R01067, EC 2.2.1.1). Catalysed by transketolase: Rmar_0472.
Step 9: D-Fructose 6-phosphate <=> alpha-D-Glucose 6-phosphate. alpha-D-Glucose 6-phosphate <=> D-Fructose 6-phosphate (R13199, EC 5.3.1.9). Catalysed by glucose-6-phosphate isomerase: Rmar_0033; glucose/mannose-6-phosphate isomerase: Rmar_1238.
Step 10: alpha-D-Glucose 6-phosphate <=> beta-D-Glucose 6-phosphate (R02739, EC 5.3.1.9). Catalysed by glucose-6-phosphate isomerase: Rmar_0033; glucose/mannose-6-phosphate isomerase: Rmar_1238.

## Glycolysis (Embden-Meyerhof pathway), glucose => pyruvate (module M00001, complete in this genome)
Step 1: alpha-D-Glucose => alpha-D-Glucose 6-phosphate. ATP + alpha-D-Glucose <=> ADP + alpha-D-Glucose 6-phosphate (R01786, EC 2.7.1.2). Catalysed by glucokinase: Rmar_1690.
Step 2: alpha-D-Glucose 6-phosphate <=> D-Fructose 6-phosphate. Reaction R13199 (Rmar_0033, Rmar_1238), as in step 9 of module M00004.
Step 3: D-Fructose 6-phosphate => D-Fructose 1,6-bisphosphate. ATP + D-Fructose 6-phosphate <=> ADP + D-Fructose 1,6-bisphosphate (R00756, EC 2.7.1.11). Catalysed by 6-phosphofructokinase 1: Rmar_2333; ATP-dependent phosphofructokinase / diphosphate-dependent phosphofructokinase: Rmar_0296.
Step 4: D-Fructose 1,6-bisphosphate <=> Glycerone phosphate + D-Glyceraldehyde 3-phosphate (R01068, EC 4.1.2.13). Catalysed by fructose-bisphosphate aldolase, class I: Rmar_2101.
Step 5: Glycerone phosphate <=> D-Glyceraldehyde 3-phosphate. D-Glyceraldehyde 3-phosphate <=> Glycerone phosphate (R01015, EC 5.3.1.1). Catalysed by triosephosphate isomerase (TIM): Rmar_1476.
Step 6: D-Glyceraldehyde 3-phosphate <=> 3-Phospho-D-glyceroyl phosphate. D-Glyceraldehyde 3-phosphate + Orthophosphate + NAD+ <=> 3-Phospho-D-glyceroyl phosphate + NADH + H+ (R01061, EC 1.2.1.12). Catalysed by glyceraldehyde 3-phosphate dehydrogenase (phosphorylating): Rmar_1799.
Step 7: 3-Phospho-D-glyceroyl phosphate <=> 3-Phospho-D-glycerate. ATP + 3-Phospho-D-glycerate <=> ADP + 3-Phospho-D-glyceroyl phosphate (R01512, EC 2.7.2.3). Catalysed by phosphoglycerate kinase: Rmar_1800.
Step 8: 3-Phospho-D-glycerate <=> 2-Phospho-D-glycerate. 2-Phospho-D-glycerate <=> 3-Phospho-D-glycerate (R01518, EC 5.4.2.12). Catalysed by 2,3-bisphosphoglycerate-independent phosphoglycerate mutase: Rmar_1837.
Step 9: 2-Phospho-D-glycerate <=> Phosphoenolpyruvate. 2-Phospho-D-glycerate <=> Phosphoenolpyruvate + H2O (R00658, EC 4.2.1.11). Catalysed by enolase 1/2/3: Rmar_1688.
Step 10: Phosphoenolpyruvate => Pyruvate. ATP + Pyruvate <=> ADP + Phosphoenolpyruvate (R00200, EC 2.7.1.40). Catalysed by pyruvate kinase: Rmar_0833.

## Citrate cycle (TCA cycle, Krebs cycle) (module M00009, complete in this genome)
Step 1: Acetyl-CoA + Oxaloacetate <=> Citrate. Citrate + CoA <=> Acetyl-CoA + H2O + Oxaloacetate (R00351, EC 2.3.3.1, 2.3.3.5). Catalysed by citrate synthase: Rmar_2224; 2-methylcitrate synthase: Rmar_0100.
Step 2: Citrate => Isocitrate. Citrate <=> cis-Aconitate + H2O (R01325, EC 4.2.1.3). Catalysed by aconitate hydratase: Rmar_2084. Then: Isocitrate <=> cis-Aconitate + H2O (R01900, EC 4.2.1.3). Catalysed by aconitate hydratase: Rmar_2084. Alternatively: Citrate <=> Isocitrate (R01324, EC 4.2.1.3). Catalysed by aconitate hydratase: Rmar_2084.
Step 3: Isocitrate => 2-Oxoglutarate. Isocitrate + NADP+ <=> Oxalosuccinate + NADPH + H+ (R01899, EC 1.1.1.42). Catalysed by isocitrate dehydrogenase: Rmar_1401, Rmar_2190. Then: Oxalosuccinate <=> 2-Oxoglutarate + CO2 (R00268, EC 1.1.1.42). Catalysed by isocitrate dehydrogenase: Rmar_1401, Rmar_2190. Alternatively: Isocitrate + NADP+ <=> 2-Oxoglutarate + CO2 + NADPH + H+ (R00267, EC 1.1.1.42). Catalysed by isocitrate dehydrogenase: Rmar_1401, Rmar_2190.
Step 4: 2-Oxoglutarate + Enzyme N6-(lipoyl)lysine => [Dihydrolipoyllysine-residue succinyltransferase] S-succinyldihydrolipoyllysine. 2-Oxoglutarate + Thiamin diphosphate <=> 3-Carboxy-1-hydroxypropyl-ThPP + CO2 (R00621, EC 1.2.4.2). Catalysed by multifunctional 2-oxoglutarate metabolism enzyme: Rmar_2370. Then: 3-Carboxy-1-hydroxypropyl-ThPP + Enzyme N6-(lipoyl)lysine <=> [Dihydrolipoyllysine-residue succinyltransferase] S-succinyldihydrolipoyllysine + Thiamin diphosphate (R03316, EC 1.2.4.2). Catalysed by multifunctional 2-oxoglutarate metabolism enzyme: Rmar_2370. Alternatively: 2-Oxoglutarate + Enzyme N6-(lipoyl)lysine <=> [Dihydrolipoyllysine-residue succinyltransferase] S-succinyldihydrolipoyllysine + CO2 (R01700, EC 1.2.4.2). Catalysed by multifunctional 2-oxoglutarate metabolism enzyme: Rmar_2370.
Step 5: [Dihydrolipoyllysine-residue succinyltransferase] S-succinyldihydrolipoyllysine => Succinyl-CoA + Enzyme N6-(dihydrolipoyl)lysine. Succinyl-CoA + Enzyme N6-(dihydrolipoyl)lysine <=> CoA + [Dihydrolipoyllysine-residue succinyltransferase] S-succinyldihydrolipoyllysine (R02570, EC 2.3.1.61). Catalysed by multifunctional 2-oxoglutarate metabolism enzyme: Rmar_2370.
Step 6: Enzyme N6-(dihydrolipoyl)lysine => Enzyme N6-(lipoyl)lysine. Enzyme N6-(dihydrolipoyl)lysine + NAD+ <=> Enzyme N6-(lipoyl)lysine + NADH + H+ (R07618, EC 1.8.1.4). Catalysed by dihydrolipoyl dehydrogenase: Rmar_1972.
Alternative to steps 4-5: 2-Oxoglutarate <=> Succinyl-CoA. 2 Reduced ferredoxin + Succinyl-CoA + CO2 + 2 H+ <=> 2 Oxidized ferredoxin + 2-Oxoglutarate + CoA (R01197, EC 1.2.7.11, 1.2.7.3). Catalysed by 2-oxoglutarate/2-oxoacid ferredoxin oxidoreductase subunit alpha: Rmar_0337; 2-oxoglutarate/2-oxoacid ferredoxin oxidoreductase subunit beta: Rmar_0336.
Step 7: Succinyl-CoA <=> Succinate. ATP + Succinate + CoA <=> ADP + Orthophosphate + Succinyl-CoA (R00405, EC 6.2.1.5). Catalysed by succinyl-CoA synthetase alpha subunit: Rmar_2498; succinyl-CoA synthetase beta subunit: Rmar_1694.
Step 8: Succinate <=> Fumarate. Quinone + Succinate <=> Hydroquinone + Fumarate (R02164, EC 1.3.5.1). Catalysed by succinate dehydrogenase flavoprotein subunit: Rmar_0210; succinate dehydrogenase iron-sulfur subunit: Rmar_0211; succinate dehydrogenase cytochrome b subunit: Rmar_0208; succinate dehydrogenase membrane anchor subunit: Rmar_0209.
Step 9: Fumarate <=> (S)-Malate. (S)-Malate <=> Fumarate + H2O (R01082, EC 4.2.1.2). Catalysed by fumarate hydratase, class II: Rmar_0748.
Step 10: (S)-Malate <=> Oxaloacetate. (S)-Malate + NAD+ <=> Oxaloacetate + NADH + H+ (R00342, EC 1.1.1.37). Catalysed by malate dehydrogenase: Rmar_0912.

## Methylcitrate cycle (module M00982, complete in this genome)
Step 1: Oxaloacetate + Propanoyl-CoA <=> 2-Methylcitrate. 2-Methylcitrate + CoA <=> Propanoyl-CoA + Oxaloacetate + H2O (R00931, EC 2.3.3.5). Catalysed by 2-methylcitrate synthase: Rmar_0100.
Step 2: 2-Methylcitrate => 2-Methyl-trans-aconitate. Reaction R11263. No gene is listed for this step.
Step 3: 2-Methyl-trans-aconitate => (Z)-But-2-ene-1,2,3-tricarboxylate. Reaction R11264. No gene is listed for this step.
Alternative to steps 2-3: 2-Methylcitrate => (Z)-But-2-ene-1,2,3-tricarboxylate. 2-Methylcitrate <=> (Z)-But-2-ene-1,2,3-tricarboxylate + H2O (R04424, EC 4.2.1.79). Catalysed by 2-methylcitrate dehydratase: Rmar_0042.
Step 4: (Z)-But-2-ene-1,2,3-tricarboxylate <=> (2S,3R)-3-Hydroxybutane-1,2,3-tricarboxylate. (2S,3R)-3-Hydroxybutane-1,2,3-tricarboxylate <=> (Z)-But-2-ene-1,2,3-tricarboxylate + H2O (R04425, EC 4.2.1.99). Catalysed by aconitate hydratase A / 2-methylisocitrate dehydratase: Rmar_2084.
Step 5: (2S,3R)-3-Hydroxybutane-1,2,3-tricarboxylate <=> Succinate. (2S,3R)-3-Hydroxybutane-1,2,3-tricarboxylate <=> Pyruvate + Succinate (R00409, EC 4.1.3.30). Catalysed by isocitrate/methylisocitrate lyase: Rmar_2249; methylisocitrate lyase: Rmar_0101.
Step 6: Succinate <=> Fumarate. Reaction R02164 (Rmar_0210, Rmar_0211, Rmar_0208, Rmar_0209), as in step 8 of module M00009.
Step 7: Fumarate <=> (S)-Malate. Reaction R01082 (Rmar_0748), as in step 9 of module M00009.
Step 8: (S)-Malate <=> Oxaloacetate. Reaction R00342 (Rmar_0912), as in step 10 of module M00009.

## Glyoxylate cycle (module M00012, complete in this genome)
Step 1: Acetyl-CoA + Oxaloacetate <=> Citrate. Reaction R00351 (Rmar_2224, Rmar_0100), as in step 1 of module M00009.
Step 2: Citrate => cis-Aconitate. Reaction R01325 (Rmar_2084), as in step 2 of module M00009.
Step 3: cis-Aconitate => Isocitrate. Reaction R01900 (Rmar_2084), as in step 2 of module M00009.
Step 4: Isocitrate => Glyoxylate. Isocitrate <=> Succinate + Glyoxylate (R00479, EC 4.1.3.1). Catalysed by isocitrate/methylisocitrate lyase: Rmar_2249.
Step 5: Acetyl-CoA + Glyoxylate <=> (S)-Malate. (S)-Malate + CoA <=> Acetyl-CoA + H2O + Glyoxylate (R00472, EC 2.3.3.9). Catalysed by malate synthase: Rmar_2163.
Step 6: (S)-Malate <=> Oxaloacetate. Reaction R00342 (Rmar_0912), as in step 10 of module M00009.

## Glycine cleavage system (module M00621, complete in this genome)
Step 1: Glycine + Lipoylprotein <=> [Protein]-S8-aminomethyldihydrolipoyllysine + CO2 (R03425, EC 1.4.4.2). Catalysed by glycine cleavage system P protein (glycine dehydrogenase): Rmar_2659.
Step 2: [Protein]-S8-aminomethyldihydrolipoyllysine + Tetrahydrofolate <=> Dihydrolipoylprotein + 5,10-Methylenetetrahydrofolate + Ammonia (R04125, EC 2.1.2.10). Catalysed by glycine cleavage system T protein (aminomethyltransferase): Rmar_1804.
Step 3: Dihydrolipoylprotein => Lipoylprotein. Dihydrolipoylprotein + NAD+ <=> Lipoylprotein + NADH + H+ (R03815, EC 1.8.1.4). Catalysed by dihydrolipoyl dehydrogenase: Rmar_1972.
Step 4: From the substrate of step 2: Glycine + Tetrahydrofolate => Ammonia + 5,10-Methylenetetrahydrofolate. Glycine + Tetrahydrofolate + NAD+ <=> 5,10-Methylenetetrahydrofolate + Ammonia + CO2 + NADH + H+ (R01221, EC 1.4.1.27). Catalysed by glycine cleavage system P protein (glycine dehydrogenase): Rmar_2659; dihydrolipoyl dehydrogenase: Rmar_1972; glycine cleavage system T protein (aminomethyltransferase): Rmar_1804; glycine cleavage system H protein: Rmar_0676.

## Reductive pentose phosphate cycle (Calvin cycle) (module M00165, partly present)
Step 1: CO2 + D-Ribulose 1,5-bisphosphate => 3-Phospho-D-glycerate. Reaction R00024. No gene is listed for this step.
Step 2: 3-Phospho-D-glycerate <=> 3-Phospho-D-glyceroyl phosphate. Reaction R01512 (Rmar_1800), as in step 7 of module M00001.
Step 3: 3-Phospho-D-glyceroyl phosphate <=> D-Glyceraldehyde 3-phosphate. Reaction R01061 (Rmar_1799), as in step 6 of module M00001.
Step 4: D-Glyceraldehyde 3-phosphate <=> Glycerone phosphate. Reaction R01015 (Rmar_1476), as in step 5 of module M00001.
Step 5: D-Glyceraldehyde 3-phosphate + Glycerone phosphate <=> D-Fructose 1,6-bisphosphate. Reaction R01068 (Rmar_2101), as in step 4 of module M00001.
Step 6: D-Fructose 1,6-bisphosphate => D-Fructose 6-phosphate. D-Fructose 1,6-bisphosphate + H2O <=> D-Fructose 6-phosphate + Orthophosphate (R00762, EC 3.1.3.11). Catalysed by fructose-1,6-bisphosphatase I: Rmar_1216.
Step 7: D-Fructose 6-phosphate + D-Glyceraldehyde 3-phosphate <=> D-Erythrose 4-phosphate + D-Xylulose 5-phosphate. Reaction R01067 (Rmar_0472), as in step 8 of module M00004.
Step 8: D-Erythrose 4-phosphate + Glycerone phosphate => Sedoheptulose 1,7-bisphosphate. Sedoheptulose 1,7-bisphosphate <=> Glycerone phosphate + D-Erythrose 4-phosphate (R01829, EC 4.1.2.13). Catalysed by fructose-bisphosphate aldolase, class I: Rmar_2101.
Step 9: From the product of step 7: D-Erythrose 4-phosphate + D-Fructose 6-phosphate <=> Sedoheptulose 7-phosphate + D-Glyceraldehyde 3-phosphate. Reaction R08575 (Rmar_0473), as in step 7 of module M00004.
Step 10: From the product of step 8: Sedoheptulose 1,7-bisphosphate => Sedoheptulose 7-phosphate. Reaction R01845. No gene is listed for this step.
Step 11: Sedoheptulose 7-phosphate + D-Glyceraldehyde 3-phosphate <=> D-Ribose 5-phosphate + D-Xylulose 5-phosphate. Reaction R01641 (Rmar_0472), as in step 6 of module M00004.
Step 12: D-Ribose 5-phosphate <=> D-Ribulose 5-phosphate. Reaction R01056 (Rmar_0458), as in step 5 of module M00004.
Step 13: From the product of step 11: D-Xylulose 5-phosphate <=> D-Ribulose 5-phosphate. Reaction R01529 (Rmar_2051), as in step 4 of module M00004.
Step 14: D-Ribulose 5-phosphate => D-Ribulose 1,5-bisphosphate. Reaction R01523. No gene is listed for this step.

## Reductive citrate cycle (Arnon-Buchanan cycle) (module M00173, partly present)
Step 1: Acetyl-CoA <=> Pyruvate. 2 Reduced ferredoxin + Acetyl-CoA + CO2 + 2 H+ <=> 2 Oxidized ferredoxin + Pyruvate + CoA (R01196, EC 1.2.7.1, 1.2.7.11). Catalysed by pyruvate ferredoxin oxidoreductase alpha subunit: Rmar_2584; pyruvate ferredoxin oxidoreductase beta subunit: Rmar_2585; pyruvate ferredoxin oxidoreductase gamma subunit: Rmar_2583; 2-oxoglutarate/2-oxoacid ferredoxin oxidoreductase subunit alpha: Rmar_0337; 2-oxoglutarate/2-oxoacid ferredoxin oxidoreductase subunit beta: Rmar_0336.
Step 2: Pyruvate => Phosphoenolpyruvate. ATP + Pyruvate + Orthophosphate <=> AMP + Phosphoenolpyruvate + Diphosphate (R00206, EC 2.7.9.1). Catalysed by pyruvate, orthophosphate dikinase: Rmar_0942.
Step 3: Phosphoenolpyruvate => Oxaloacetate. Orthophosphate + Oxaloacetate <=> H2O + Phosphoenolpyruvate + CO2 (R00345, EC 4.1.1.31). Catalysed by phosphoenolpyruvate carboxylase: Rmar_1661.
Step 4: Oxaloacetate <=> (S)-Malate. Reaction R00342 (Rmar_0912), as in step 10 of module M00009.
Step 5: (S)-Malate <=> Fumarate. Reaction R01082 (Rmar_0748), as in step 9 of module M00009.
Step 6: Fumarate <=> Succinate. Reaction R02164 (Rmar_0210, Rmar_0211, Rmar_0208, Rmar_0209), as in step 8 of module M00009.
Step 7: Succinate <=> Succinyl-CoA. Reaction R00405 (Rmar_2498, Rmar_1694), as in step 7 of module M00009.
Step 8: Succinyl-CoA <=> 2-Oxoglutarate. Reaction R01197 (Rmar_0337, Rmar_0336), as in the alternative to steps 4-5 of module M00009.
Step 9: 2-Oxoglutarate <=> Isocitrate. Reaction R00267 (Rmar_1401, Rmar_2190), as in step 3 of module M00009.
Step 10: Isocitrate => cis-Aconitate. Reaction R01900 (Rmar_2084), as in step 2 of module M00009.
Step 11: cis-Aconitate => Citrate. Reaction R01325 (Rmar_2084), as in step 2 of module M00009.
Step 12: Citrate => (3S)-Citryl-CoA. Reaction R01322. No gene is listed for this step.
Step 13: (3S)-Citryl-CoA => Oxaloacetate + Acetyl-CoA. Reaction R00354. No gene is listed for this step.

## Formaldehyde assimilation, serine pathway (module M00346, partly present)
Step 1: Glycine => L-Serine. 5,10-Methylenetetrahydrofolate + Glycine + H2O <=> Tetrahydrofolate + L-Serine (R00945, EC 2.1.2.1). Catalysed by glycine hydroxymethyltransferase: Rmar_0127.
Step 2: L-Serine => Hydroxypyruvate. Reaction R00588. No gene is listed for this step.
Step 3: Hydroxypyruvate => D-Glycerate. Reaction R01388. No gene is listed for this step.
Step 4: D-Glycerate => 2-Phospho-D-glycerate. D-Glycerate + ATP <=> 2-Phospho-D-glycerate + ADP (R08572, EC 2.7.1.165). Catalysed by glycerate 2-kinase: Rmar_0944.
Step 5: 2-Phospho-D-glycerate <=> Phosphoenolpyruvate. Reaction R00658 (Rmar_1688), as in step 9 of module M00001.
Step 6: Phosphoenolpyruvate => Oxaloacetate. Reaction R00345 (Rmar_1661), as in step 3 of module M00173.
Step 7: Oxaloacetate <=> (S)-Malate. Reaction R00342 (Rmar_0912), as in step 10 of module M00009.
Step 8: (S)-Malate => L-Malyl-CoA. Reaction R01256. No gene is listed for this step.
Step 9: L-Malyl-CoA <=> Glyoxylate. Reaction R00473. No gene is listed for this step.
Step 10: Glyoxylate => Glycine. Reaction R00588. No gene is listed for this step.

## Semi-phosphorylative Entner-Doudoroff pathway, gluconate => glycerate-3P (module M00308, partly present)
Step 1: D-Gluconic acid => 2-Dehydro-3-deoxy-D-gluconate. Reaction R01538. No gene is listed for this step.
Step 2: 2-Dehydro-3-deoxy-D-gluconate => 2-Dehydro-3-deoxy-6-phospho-D-gluconate. ATP + 2-Dehydro-3-deoxy-D-gluconate <=> ADP + 2-Dehydro-3-deoxy-6-phospho-D-gluconate (R01541, EC 2.7.1.45). Catalysed by 2-dehydro-3-deoxygluconokinase: Rmar_1160, Rmar_2275.
Step 3: 2-Dehydro-3-deoxy-6-phospho-D-gluconate <=> D-Glyceraldehyde 3-phosphate + Pyruvate (R05605, EC 4.1.2.14). Catalysed by 2-dehydro-3-deoxyphosphogluconate aldolase / (4S)-4-hydroxy-2-oxoglutarate aldolase: Rmar_1159, Rmar_2276.
Step 4: D-Glyceraldehyde 3-phosphate <=> 3-Phospho-D-glyceroyl phosphate. Reaction R01061 (Rmar_1799), as in step 6 of module M00001.
Step 5: 3-Phospho-D-glyceroyl phosphate <=> 3-Phospho-D-glycerate. Reaction R01512 (Rmar_1800), as in step 7 of module M00001.

## Serine biosynthesis, glycerate-3P => serine (module M00020, partly present)
Step 1: 3-Phospho-D-glycerate => 3-Phosphonooxypyruvate. 3-Phospho-D-glycerate + NAD+ <=> 3-Phosphonooxypyruvate + NADH + H+ (R01513, EC 1.1.1.95). Catalysed by D-3-phosphoglycerate dehydrogenase / 2-oxoglutarate reductase: Rmar_1474, Rmar_2174.
Step 2: 3-Phosphonooxypyruvate => O-Phospho-L-serine. O-Phospho-L-serine + 2-Oxoglutarate <=> 3-Phosphonooxypyruvate + L-Glutamate (R04173, EC 2.6.1.52). Catalysed by phosphoserine aminotransferase: Rmar_2173.
Step 3: O-Phospho-L-serine => L-Serine. Reaction R00582. No gene is listed for this step.

## Further reactions
Acetyl-CoA => Malonyl-CoA. ATP + Acetyl-CoA + HCO3- <=> ADP + Orthophosphate + Malonyl-CoA (R00742, EC 6.4.1.2). Catalysed by acetyl-CoA carboxylase, biotin carboxylase subunit: Rmar_0675; acetyl-CoA carboxylase carboxyl transferase subunit alpha: Rmar_0219; acetyl-CoA carboxylase carboxyl transferase subunit beta: Rmar_2257; acetyl-CoA carboxylase biotin carboxyl carrier protein: Rmar_0674.
3-Hydroxypropionyl-CoA => Propenoyl-CoA. 3-Hydroxypropionyl-CoA <=> Propenoyl-CoA + H2O (R03045, EC 4.2.1.17). Catalysed by 3-hydroxyacyl-CoA dehydrogenase / enoyl-CoA hydratase / 3-hydroxybutyryl-CoA epimerase: Rmar_1469.
Crotonoyl-CoA <=> (S)-3-Hydroxybutanoyl-CoA. (S)-3-Hydroxybutanoyl-CoA <=> Crotonoyl-CoA + H2O (R03026, EC 4.2.1.150, 4.2.1.17). Catalysed by short-chain-enoyl-CoA hydratase: Rmar_0094, Rmar_1550; 3-hydroxyacyl-CoA dehydrogenase / enoyl-CoA hydratase / 3-hydroxybutyryl-CoA epimerase: Rmar_1469.
(S)-3-Hydroxybutanoyl-CoA <=> Acetoacetyl-CoA. (S)-3-Hydroxybutanoyl-CoA + NAD+ <=> Acetoacetyl-CoA + NADH + H+ (R01975, EC 1.1.1.35). Catalysed by 3-hydroxyacyl-CoA dehydrogenase / enoyl-CoA hydratase / 3-hydroxybutyryl-CoA epimerase: Rmar_1469; 3-hydroxyacyl-CoA dehydrogenase: Rmar_1707.
Acetoacetyl-CoA <=> Acetyl-CoA. 2 Acetyl-CoA <=> CoA + Acetoacetyl-CoA (R00238, EC 2.3.1.9). Catalysed by acetyl-CoA C-acetyltransferase: Rmar_1470, Rmar_1531.
(R)-3-Hydroxybutanoyl-CoA <=> Crotonoyl-CoA. (R)-3-Hydroxybutanoyl-CoA <=> Crotonoyl-CoA + H2O (R03027, EC 4.2.1.55). Catalysed by 3-hydroxybutyryl-CoA dehydratase: Rmar_2748.
Hydrogen peroxide => Oxygen. 2 Hydrogen peroxide <=> Oxygen + 2 H2O (R00009, EC 1.11.1.6). Catalysed by catalase: Rmar_2779.
Acetate => Acetyl-CoA. ATP + Acetate + CoA <=> AMP + Diphosphate + Acetyl-CoA (R00235, EC 6.2.1.1). Catalysed by acetyl-CoA synthetase: Rmar_1427, Rmar_1499.
10-Formyltetrahydrofolate => 5,10-Methenyltetrahydrofolate. 5,10-Methenyltetrahydrofolate + H2O <=> 10-Formyltetrahydrofolate + H+ (R01655, EC 3.5.4.9). Catalysed by methylenetetrahydrofolate dehydrogenase (NADP+) / methenyltetrahydrofolate cyclohydrolase: Rmar_0952.
5,10-Methenyltetrahydrofolate => 5,10-Methylenetetrahydrofolate. 5,10-Methylenetetrahydrofolate + NADP+ <=> 5,10-Methenyltetrahydrofolate + NADPH (R01220, EC 1.5.1.5). Catalysed by methylenetetrahydrofolate dehydrogenase (NADP+) / methenyltetrahydrofolate cyclohydrolase: Rmar_0952.
5,10-Methylenetetrahydrofolate => 5-Methyltetrahydrofolate. 5-Methyltetrahydrofolate + NAD+ <=> 5,10-Methylenetetrahydrofolate + NADH + H+ (R07168, EC 1.5.1.54). Catalysed by methylenetetrahydrofolate reductase (NADH): Rmar_0234.
Oxaloacetate => Phosphoenolpyruvate. ATP + Oxaloacetate <=> ADP + Phosphoenolpyruvate + CO2 (R00341, EC 4.1.1.49). Catalysed by phosphoenolpyruvate carboxykinase (ATP): Rmar_1197.
D-Ribose 5-phosphate <=> 5-Phospho-alpha-D-ribose 1-diphosphate. ATP + D-Ribose 5-phosphate <=> AMP + 5-Phospho-alpha-D-ribose 1-diphosphate (R01049, EC 2.7.6.1). Catalysed by ribose-phosphate pyrophosphokinase: Rmar_2416.
2-Oxoglutarate <=> L-Glutamate. L-Glutamate + NADP+ + H2O <=> 2-Oxoglutarate + Ammonia + NADPH + H+ (R00248, EC 1.4.1.3). Catalysed by glutamate dehydrogenase (NAD(P)+): Rmar_2129.
Pyruvate => Acetyl-CoA. Pyruvate + CoA + NAD+ <=> Acetyl-CoA + CO2 + NADH + H+ (R00209, EC 1.2.1.104). Catalysed by pyruvate dehydrogenase E1 component subunit alpha: Rmar_1398; pyruvate dehydrogenase E1 component subunit beta: Rmar_1397; dihydrolipoyl dehydrogenase: Rmar_1972; pyruvate dehydrogenase E2 component (dihydrolipoyllysine-residue acetyltransferase): Rmar_1396, Rmar_2411.
(S)-3-Hydroxybutanoyl-CoA <=> Acetoacetyl-CoA. (S)-3-Hydroxybutanoyl-CoA + NADP+ <=> Acetoacetyl-CoA + NADPH + H+ (R01976, EC 1.1.1.157). Catalysed by 3-hydroxybutyryl-CoA dehydrogenase: Rmar_0752, Rmar_1552.
2-Oxoglutarate => Succinyl-CoA. 2-Oxoglutarate + CoA + NAD+ <=> Succinyl-CoA + CO2 + NADH + H+ (R08549, EC 1.2.1.105). Catalysed by dihydrolipoyl dehydrogenase: Rmar_1972; multifunctional 2-oxoglutarate metabolism enzyme: Rmar_2370.
alpha-D-Glucose 6-phosphate <=> beta-D-Fructose 6-phosphate (R02740, EC 5.3.1.9). Catalysed by glucose-6-phosphate isomerase: Rmar_0033; glucose/mannose-6-phosphate isomerase: Rmar_1238.
D-Gluconic acid => 6-Phospho-D-gluconate. ATP + D-Gluconic acid <=> ADP + 6-Phospho-D-gluconate (R01737, EC 2.7.1.12). Catalysed by gluconokinase: Rmar_0555.

## Modules complete in this genome
Citrate cycle, first carbon oxidation, oxaloacetate => 2-oxoglutarate (M00010)
Citrate cycle, second carbon oxidation, 2-oxoglutarate => oxaloacetate (M00011)
Glyoxylate cycle (M00012)
Glycolysis, core module involving three-carbon compounds (M00002)
Pentose phosphate pathway (Pentose phosphate cycle) (M00004)
PRPP biosynthesis, ribose-5P => PRPP (M00005)
Pentose phosphate pathway, oxidative phase, glucose-6P => ribulose-5P (M00006)
Glycolysis (Embden-Meyerhof pathway), glucose => pyruvate (M00001)
Pentose phosphate pathway, non-oxidative phase, fructose-6P => ribose-5P (M00007)
Citrate cycle (TCA cycle, Krebs cycle) (M00009)
Glycine cleavage system (M00621)
CAM (Crassulacean acid metabolism), dark (M00168)
Pyruvate oxidation, pyruvate => acetyl-CoA (M00307)
Methylcitrate cycle (M00982)
